Fatty acid oxidation in Veillonella sp ACP1
Subsystem of AGORA2 Veillonella sp ACP1, a genome-scale metabolic model of Veillonella sp ACP1, version 2.01. It holds 9 reactions and 5 genes.

reaction | equation | compartment | EC | gene rule | PMID
acetyl-CoA C-acyltransferase (butanoyl-CoA) (r) | Acetyl-CoA + Butanoyl-CoA ⇌ 3-Oxohexanoyl-CoA + CoA | cytosol | 2.3.1.16 | HMPREF1151_RS02325 or HMPREF1151_RS02325 | -
acetyl-CoA C-acyltransferase (hexanoyl-CoA) (r) | Acetyl-CoA + Hexanoyl-CoA (n-C6:0CoA) ⇌ 3-Oxooctanoyl-CoA + CoA | cytosol | 2.3.1.16 | HMPREF1151_RS02325 | -
acetyl-CoA C-acyltransferase (octanoyl-CoA) (r) | Acetyl-CoA + Octanoyl-CoA (n-C8:0CoA) ⇌ 3-Oxodecanoyl-CoA + CoA | cytosol | 2.3.1.16 | HMPREF1151_RS02325 | -
acetyl-CoA C-acyltransferase (decanoyl-CoA) (r) | Acetyl-CoA + Decanoyl-CoA (n-C10:0CoA) ⇌ 3-Oxododecanoyl-CoA + CoA | cytosol | 2.3.1.16 | HMPREF1151_RS02325 | -
acetyl-CoA C-acyltransferase (dodecanoyl-CoA) (r) | Acetyl-CoA + Dodecanoyl-CoA (n-C12:0CoA) ⇌ 3-Oxotetradecanoyl-CoA + CoA | cytosol | 2.3.1.16 | HMPREF1151_RS02325 | -
acetyl-CoA C-acyltransferase (tetradecanoyl-CoA) (r) | Acetyl-CoA + Tetradecanoyl-CoA (n-C14:0CoA) ⇌ 3-oxopalmitoyl-CoA(4-) + CoA | cytosol | 2.3.1.16 | HMPREF1151_RS02325 | -
Acetyl Coenzyme A Carboxylase | Acetyl-CoA + ATP + Bicarbonate → ADP + H+ + Malonyl-CoA + phosphate | cytosol | 6.4.1.2 | HMPREF1151_RS07390 | -
Malonyl Coenzyme A-Acp Transacylase | acyl carrier protein + Malonyl-CoA ⇌ CoA + Malonyl-[acyl-carrier protein] | cytosol | 2.3.1.85 | HMPREF1151_RS02095 | -
Acetyl Coenzyme A Acp Transacylase | acyl carrier protein + Acetyl-CoA ⇌ Acetyl-ACP + CoA | cytosol | 2.3.1.38 | HMPREF1151_RS02075 and HMPREF1151_RS02105 | -